Cardiolipin Biosynthesis CL(i-16:0/a-17:0/a-21:0/i-22:0) (PW375076)

Organism: Homo sapiens
Category: Metabolic

Summary:
Cardiolipin (CL) is an important component of the inner mitochondrial membrane where it constitutes about 20% of the total lipid composition. It is essential for the optimal function of numerous enzymes that are involved in mitochondrial energy metabolism (Wikipedia). Cardiolipin biosynthesis occurs mainly in the mitochondria, but there also exists an alternative synthesis route for CDP-diacylglycerol that takes place in the endoplasmic reticulum. This second route may supplement this pathway. All membrane-localized enzymes are coloured dark green in the image. First, dihydroxyacetone phosphate (or glycerone phosphate) from glycolysis is used by the cytosolic enzyme glycerol-3-phosphate dehydrogenase [NAD(+)] to synthesize sn-glycerol 3-phosphate. Second, the mitochondrial outer membrane enzyme glycerol-3-phosphate acyltransferase esterifies an acyl-group to the sn-1 position of sn-glycerol 3-phosphate to form 1-acyl-sn-glycerol 3-phosphate (lysophosphatidic acid or LPA). Third, the enzyme 1-acyl-sn-glycerol-3-phosphate acyltransferase converts LPA into phosphatidic acid (PA or 1,2-diacyl-sn-glycerol 3-phosphate) by esterifying an acyl-group to the sn-2 position of the glycerol backbone. PA is then transferred to the inner mitochondrial membrane to continue cardiolipin synthesis. Fourth, magnesium-dependent phosphatidate cytidylyltransferase catalyzes the conversion of PA into CDP-diacylglycerol. Fifth, CDP-diacylglycerol--glycerol-3-phosphate 3-phosphatidyltransferase synthesizes phosphatidylglycerophosphate (PGP). Sixth, phosphatidylglycerophosphatase and protein-tyrosine phosphatase dephosphorylates PGP to form phosphatidylglycerol (PG). Last, cardiolipin synthase catalyzes the synthesis of cardiolipin by transferring a phosphatidyl group from a second CDP-diacylglycerol to PG. It requires a divalent metal cation cofactor.

Reactions among these elements:
1. Dihydroxyacetone phosphate + NADH => Glycerol 3-phosphate + NAD; catalyst: Glycerol-3-phosphate dehydrogenase [NAD(+)], cytoplasmic (GPD1)

Proteins:
Glycerol-3-phosphate dehydrogenase [NAD(+)], cytoplasmic (GPD1, P21695); 1-Acyl-sn-glycerol-3-phosphate acyltransferase epsilon (AGPAT5, Q9NUQ2); Phosphatidate cytidylyltransferase 2 (CDS2, O95674); CDP-diacylglycerol--glycerol-3-phosphate 3-phosphatidyltransferase, mitochondrial (PGS1, Q32NB8); Phosphatidylglycerophosphatase and protein-tyrosine phosphatase 1 (PTPMT1, Q8WUK0); Cardiolipin synthase (CRLS1, Q9UJA2); Glycerol-3-phosphate acyltransferase

Genes in the diagram:
GPAM

Metabolites:
Anteisoheptadecanoyl-CoA; CDP-DG(a-21:0/i-22:0); CDP-DG(i-16:0/a-17:0); Coenzyme A; Cytidine monophosphate; Cytidine triphosphate; Dihydroxyacetone phosphate; Glycerol 3-phosphate; Hydrogen Ion; Isohexadecanoyl-CoA; NAD; NADH; PG(16:0/16:0); Phosphate; Pyrophosphate; Water

References:
PMID 16678169, PMID 21173190, PMID 22409430, PMID 16460752